One subsystem of AGORA2 Streptococcus mitis SK569, a genome-scale metabolic model of Streptococcus mitis SK569, version 2.01: 11 reactions and 16 genes.

reaction | equation | compartment | EC | gene rule | PMID
adenylsuccinate lyase | N6-(1,2-Dicarboxyethyl)-AMP <-> AMP + Fumarate | cytosol | 4.3.2.2 | (HMPREF9959_RS0102525 or HMPREF9959_RS05095 or HMPREF9959_RS09330 or HMPREF9959_RS05265 or WP_000610725.1 or HMPREF9959_RS09140 or HMPREF9959_RS04270) or (WP_000610725.1 or HMPREF9959_RS09140 or HMPREF9959_RS05265 or HMPREF9959_RS04270 or HMPREF9959_RS0102525 or HMPREF9959_RS09330 or HMPREF9959_RS05095) | -
adenylosuccinate lyase | (S)-2-[5-Amino-1-(5-phospho-D-ribosyl)imidazole-4-carboxamido]succinate <-> 5-Amino-1-(5-Phospho-D-ribosyl)imidazole-4-carboxamide + Fumarate | cytosol | 4.3.2.2 | (HMPREF9959_RS04270 or HMPREF9959_RS05265 or WP_000610725.1 or HMPREF9959_RS09140 or HMPREF9959_RS05095 or HMPREF9959_RS09330 or HMPREF9959_RS0102525) or (HMPREF9959_RS05095 or HMPREF9959_RS09330 or HMPREF9959_RS0102525 or HMPREF9959_RS04270 or WP_000610725.1 or HMPREF9959_RS09140 or HMPREF9959_RS05265) | -
Phosphoribosylaminoimidazolecarboxamide Formyltransferase | 10-Formyltetrahydrofolate + 5-Amino-1-(5-Phospho-D-ribosyl)imidazole-4-carboxamide <-> 5-Formamido-1-(5-phospho-D-ribosyl)imidazole-4-carboxamide + 5,6,7,8-Tetrahydrofolate | cytosol | 2.1.2.3 | 1035187.4.453_12.peg | -
IMP Cyclohydrolase | H2O + IMP <-> 5-Formamido-1-(5-phospho-D-ribosyl)imidazole-4-carboxamide | cytosol | 2.1.2.3, 3.5.4.10 | 1035187.4.453_12.peg | -
Glutamine Phosphoribosyldiphosphate Amidotransferase | L-glutamine + H2O + 5-Phospho-alpha-D-ribose 1-diphosphate -> L-glutamate + Diphosphate + 5-Phospho-beta-D-ribosylamine | cytosol | 2.4.2.14 | 1035187.4.457.peg | -
phosphoribosylglycinamide synthetase | ATP + Glycine + 5-Phospho-beta-D-ribosylamine -> ADP + N1-(5-Phospho-D-ribosyl)glycinamide + H+ + phosphate | cytosol | 6.3.4.13 | 1035187.4.452.peg | -
phosphoribosylglycinamide formyltransferase, irreversible | 10-Formyltetrahydrofolate + N1-(5-Phospho-D-ribosyl)glycinamide -> N2-Formyl-N1-(5-phospho-D-ribosyl)glycinamide + H+ + 5,6,7,8-Tetrahydrofolate | cytosol | 2.1.2.2 | 1035187.4.455_3.peg | -
Phosphoribosylformylglycinamidine Synthase | ATP + N2-Formyl-N1-(5-phospho-D-ribosyl)glycinamide + L-glutamine + H2O -> ADP + 2-(Formamido)-N1-(5-phospho-D-ribosyl)acetamidine + L-glutamate + H+ + phosphate | cytosol | 6.3.5.3 | 1035187.4.458_5_6.peg or 1035187.4.458_5_6.peg | -
phosphoribosylaminoimidazole synthase | ATP + 2-(Formamido)-N1-(5-phospho-D-ribosyl)acetamidine -> ADP + 5-amino-1-(5-phospho-D-ribosyl)imidazole + 2 H+ + phosphate | cytosol | 6.3.3.1 | 1035187.4.456_8.peg | -
Phosphoribosylaminoimidazole carboxylase | 5-amino-1-(5-phospho-D-ribosyl)imidazole + ATP + Bicarbonate -> 5-amino-1-(5-phospho-D-ribosyl)imidazole-4-carboxylate + ADP + H+ + phosphate | cytosol | 4.1.1.21 | 1035187.4.450_9.peg or 1035187.4.451_22.peg | -
phosphoribosylaminoimidazolesuccinocarboxamide synthase | 5-amino-1-(5-phospho-D-ribosyl)imidazole-4-carboxylate + L-aspartate + ATP -> (S)-2-[5-Amino-1-(5-phospho-D-ribosyl)imidazole-4-carboxamido]succinate + ADP + H+ + phosphate | cytosol | 6.3.2.6 | 1035187.4.459_10.peg | -

Subsystem: Purine synthesis